AGORA2 Yersinia enterocolitica NFO: Ascorbate and aldarate metabolism
Organism: Yersinia enterocolitica NFO
4 reactions and 5 genes.

1. galactarate dehydratase, EC 4.2.1.42
   D-Galactarate → 5-Dehydro-4-deoxy-D-glucarate + H2O  (cytosol)
   Genes: WP_032900839.1 or NFO_RS08670

2. glucarate dehydratase, EC 4.2.1.40
   D-glucarate(2-) → 5-Dehydro-4-deoxy-D-glucarate + H2O  (cytosol)
   Genes: WP_005174802.1

3. D-glucarate hydro-lyase, EC 4.2.1.40
   D-glucarate(2-) → 2-Dehydro-3-deoxy-D-glucarate + H2O  (cytosol)
   Genes: WP_005174802.1

4. L-Gulono-1,4-lactone lactonohydrolase
   L-gulono-1,4-lactone + H2O ⇌ L-gulonate + H+  (cytosol)
   Genes: WP_019078891.1 or WP_019079658.1

Genes: WP_032900839.1, NFO_RS08670, WP_005174802.1, WP_019078891.1, WP_019079658.1